KEGGModel (opencobra/cobratoolbox): Sphingolipid metabolism
Organism: an organism or community that the file does not name
46 reactions.
The model file names no subsystems; reactions are grouped by the subsystem or pathway that their identifiers have in BiGG, VMH, KEGG or MetaCyc, so a group may be only a fragment of its pathway.

1. Palmitoyl-CoA:L-serine C-palmitoyltransferase (decarboxylating) (R01281)
   L-Serine + Palmitoyl-CoA (n-C16:0CoA) <-> CO2 + CoA + 3-Dehydrosphinganine  (cytosol)

2. Sphinganine:NADP+ 3-oxidoreductase (R02978)
   NADP+ + Sphinganine <-> H+ + NADPH + 3-Dehydrosphinganine  (cytosol)

3. N-Acylsphingosine amidohydrolase (R01494)
   H2O + Ceramide <-> Fatty acid + Sphingoid  (cytosol)

4. N-acylsphingosine amidohydrolase (R06518)
   H2O + Dihydroceramide <-> Fatty acid + Sphinganine  (cytosol)

5. Phytoceramide amidohydrolase (R06528)
   H2O + Ceramide II <-> Fatty acid + Phytosphingosine  (cytosol)

6. Sphinganine, NADPH: oxygen oxidoreductase (4-hydroxylating) (R06525)
   O2 + H+ + NADPH + Sphinganine <-> H2O + NADP+ + Phytosphingosine  (cytosol)

7. Acyl-CoA: phytosphingosine N-acyltransferase (R06527)
   Phytosphingosine + C26-CoA <-> CoA + Ceramide II  (cytosol)

8. Dihydroceramide, NADPH: oxygen oxidoreductase (4-hydroxylating) (R06526)
   O2 + H+ + NADPH + Dihydroceramide <-> H2O + NADP+ + Ceramide II  (cytosol)

9. ATP:sphinganine 1-phosphotransferase (R02976)
   ATP C10H12N5O13P3 + Sphinganine <-> ADP C10H12N5O10P2 + Sphinganine 1-phosphate  (cytosol)

10. Sphinganine-1-phosphate pamlmitaldehyde-lyase (R02464)
   Sphinganine 1-phosphate <-> Phosphoethanolamine + Hexadecanal C16H32O  (cytosol)

11. rxn03458 (R06516)
   Sphingosine 1-phosphate <-> Phosphoethanolamine + Hexadecenal  (cytosol)

12. 3-sn-phosphatidate phosphohydrolase (R06520)
   H2O + Sphinganine 1-phosphate <-> Phosphate + Sphinganine  (cytosol)

13. acyl-CoA:sphingosine N-acyltransferase (R06517)
   Acyl-CoA + Sphinganine <-> CoA + Dihydroceramide  (cytosol)

14. rxn07109 (R06519)
   O2 + AH2 + Dihydroceramide <-> 2 H2O + A + Ceramide  (cytosol)

15. ATP:ceramide 1-phosphotransferase (R01495)
   ATP C10H12N5O13P3 + Ceramide <-> ADP C10H12N5O10P2 + Ceramide phosphate  (cytosol)

16. Sphingomyelin ceramide-phosphohydrolase (R02542)
   H2O + Sphingomyelin <-> chol + Ceramide phosphate  (cytosol)

17. 3-sn-phosphatidate phosphohydrolase (R06522)
   H2O + Ceramide phosphate <-> Phosphate + Ceramide  (cytosol)

18. Acyl-CoA:sphingosine N-acyltransferase (R01496)
   Acyl-CoA + Sphingoid <-> CoA + Ceramide  (cytosol)

19. UDPglucose:N-acylsphingosine D-glucosyltransferase (R01497)
   udpg + Ceramide <-> UDP C9H11N2O12P2 + Glucocerebroside  (cytosol)

20. D-Glucosyl-N-acylsphingosine glucohydrolase (R01498)
   H2O + Glucocerebroside <-> D-Glucose + Ceramide  (cytosol)

21. UDPgalactose:N-acylsphingosine D-galactosyltransferase (R01500)
   UDPgalactose + Ceramide <-> UDP C9H11N2O12P2 + Cerebroside  (cytosol)

22. D-Galactosyl-N-acylsphingosine galactohydrolase (R03617)
   H2O + Cerebroside <-> gal + Ceramide  (cytosol)

23. CDPethanolamine:1,2-diacylglycerol ethanolaminephosphotransferase (R01503)
   Ceramide + CDPethanolamine <-> CMP C9H12N3O8P + Ceramide phosphoethanolamine  (cytosol)

24. CDPcholine:N-acylsphingosine cholinephosphotransferase (R01891)
   CDPcholine C14H25N4O11P2 + Ceramide <-> CMP C9H12N3O8P + Sphingomyelin  (cytosol)

25. Sphingomyelin cholinephosphohydrolase (R02541)
   H2O + Sphingomyelin <-> Choline phosphate C5H13NO4P + Ceramide  (cytosol)

26. UDPglucose:N-acylsphingosine D-glucosyltransferase (R06275)
   Ceramide + UDP-glucose <-> UDP + Glucocerebroside  (cytosol)

27. beta-D-Galactosyl-1,4-beta-D-glucosylceramide galactohydrolase (R06099)
   H2O + LacCer <-> gal + Glucocerebroside  (cytosol)

28. rxn02408 (R06276)
   UDP-galactose + Glucocerebroside <-> UDP + LacCer  (cytosol)

29. beta-D-Galactosyl-1,4-beta-D-glucosylceramide galactohydrolase (R03355)
   H2O + LacCer <-> gal + Glucocerebroside  (cytosol)

30. rxn02408 (R03354)
   UDPgalactose + Glucocerebroside <-> UDP C9H11N2O12P2 + LacCer  (cytosol)

31. UDPgalactose:sphingosine 1-beta-galactosyltransferase (R01928)
   UDPgalactose + Sphingoid <-> UDP C9H11N2O12P2 + Psychosine(1+); Galactosylsphingosine  (cytosol)

32. rxn02820 (R04016)
   UDPgalactose + Cerebroside <-> UDP C9H11N2O12P2 + Digalactosylceramide  (cytosol)

33. Digalactosylceramide galactohydrolase (R04019)
   H2O + Digalactosylceramide <-> gal + Cerebroside  (cytosol)

34. 3'-Phosphoadenylylsulfate:galactosylceramide 3'-sulfotransferase (R04017)
   paps + Cerebroside <-> pap + Sulfatide  (cytosol)

35. Sulfatide sulfohydrolase (R04856)
   H2O + Sulfatide <-> so4 + Cerebroside  (cytosol)

36. Acylneuraminyl hydrolase (R04018)
   N-Acetylneuraminate + Cerebroside <-> H2O + GM4  (cytosol)

37. Sulfatide sulfohydrolase (R06280)
   H2O + Sulfatide <-> so4 + Cerebroside  (cytosol)

38. Acylneuraminyl hydrolase (R06147)
   N-Acetylneuraminate + Cerebroside <-> H2O + GM4  (cytosol)

39. UDPgalactose:N-acylsphingosine D-galactosyltransferase (R06277)
   Ceramide + UDP-galactose <-> UDP + Cerebroside  (cytosol)

40. 3'-Phosphoadenylylsulfate:galactosylceramide 3'-sulfotransferase (R06279)
   paps + Cerebroside <-> pap + Sulfatide  (cytosol)

41. 3'-Phosphoadenylylsulfate:digalactosylceramide 3'-sulfotransferase (R05105)
   paps + Digalactosylceramide <-> pap + Digalactosylceramidesulfate  (cytosol)

42. ceramide:phosphatidylcholine cholinephosphotransferase (R08969)
   Lecithin + Ceramide <-> 1,2-Diacyl-sn-glycerol + Sphingomyelin  (cytosol)

43. Acyl-CoA:sphingosine N-acyltransferase (R02543)
   Acyl-CoA + Sphingosyl-phosphocholine <-> CoA + Sphingomyelin  (cytosol)

44. CDPcholine:sphingosine cholinephosphotransferase (R01929)
   CDPcholine C14H25N4O11P2 + Sphingoid <-> CMP C9H12N3O8P + Sphingosyl-phosphocholine  (cytosol)

45. rxn01411 (R01926)
   ATP C10H12N5O13P3 + Sphingoid <-> ADP C10H12N5O10P2 + Sphingosine 1-phosphate  (cytosol)

46. 3-sn-phosphatidate phosphohydrolase (R06521)
   H2O + Sphingosine 1-phosphate <-> Phosphate + Sphingoid  (cytosol)